Limonene and pinene degradation - Chelativorans sp. BNC1
KEGG pathway mes00903
Organism: Chelativorans sp. BNC1 (Prokaryotes > Bacteria > Alphaproteobacteria > Chelativorans)
Projected from a reference pathway through KEGG orthologs, so not all of it need apply to this organism.
Class: Metabolism > Metabolism of terpenoids and polyketides

## Reactions
- Perillyl aldehyde => Perillic acid. Perillyl aldehyde + H2O + NAD+ <=> Perillic acid + NADH + H+ (R06366, EC 1.2.1.3). Catalysed by aldehyde dehydrogenase (NAD+): Meso_0313, Meso_0804, Meso_4607.
- (R)-Limonene => Limonene-1,2-epoxide. (R)-Limonene + NADH + Oxygen + H+ <=> Limonene-1,2-epoxide + NAD+ + H2O (R06398, EC 1.14.13.107). Catalysed by limonene 1,2-monooxygenase: Meso_3721.
- (S)-Limonene => (4S)-Limonene-1,2-epoxide. (S)-Limonene + NADH + H+ + Oxygen <=> (4S)-Limonene-1,2-epoxide + NAD+ + H2O (R09385, EC 1.14.13.107). Catalysed by limonene 1,2-monooxygenase: Meso_3721.
- (S)-Limonene => (4S)-Limonene-1,2-epoxide. (S)-Limonene + NADPH + Oxygen + H+ <=> (4S)-Limonene-1,2-epoxide + NADP+ + H2O (R09389, EC 1.14.13.107). Catalysed by limonene 1,2-monooxygenase: Meso_3721.
- (R)-Limonene => Limonene-1,2-epoxide. (R)-Limonene + NADPH + Oxygen + H+ <=> Limonene-1,2-epoxide + NADP+ + H2O (R09393, EC 1.14.13.107). Catalysed by limonene 1,2-monooxygenase: Meso_3721.
